formaldehyde assimilation II (assimilatory RuMP Cycle) in an organism or community that the file does not name
Subsystem of sf301 (PaulineGHG/aucomana), a genome-scale metabolic model of an organism or community that the file does not name. It holds 8 reactions and 14 genes.

1. probable hexulose-6-phosphate synthase
   hexulose 6-phosphate <-> D-ribulose 5-phosphate + formaldehyde  (cytosol)
   Genes: SF4351

2. ribosephosphate isomerase
   D-ribose 5-phosphate <-> D-ribulose 5-phosphate  (cytosol)
   Genes: SF2899

3. D-ribulose-5-phosphate 3-epimerase
   D-ribulose 5-phosphate <-> D-xylulose 5-phosphate  (cytosol)
   Genes: SF3404

4. transketolase 2 isozyme
   D-sedoheptulose 7-phosphate + D-glyceraldehyde 3-phosphate <-> D-ribose 5-phosphate + D-xylulose 5-phosphate  (cytosol)
   Genes: (SF2507) or (SF2925)

5. transketolase 2 isozyme
   D-erythrose 4-phosphate + D-xylulose 5-phosphate <-> β-D-fructofuranose 6-phosphate + D-glyceraldehyde 3-phosphate  (cytosol)
   Genes: (SF2507) or (SF2925)

6. 6-phosphofructokinase II
   ATP + β-D-fructofuranose 6-phosphate -> H+ + ADP + β-D-fructose 1,6-bisphosphate  (cytosol)
   Genes: (SF1507) or (SF3994)

7. fructose-bisphosphate aldolase, class II
   β-D-fructose 1,6-bisphosphate <-> glycerone phosphate + D-glyceraldehyde 3-phosphate  (cytosol)
   Genes: (SF2910) or (SF2159) or (SF1450)

8. transaldolase A
   D-sedoheptulose 7-phosphate + D-glyceraldehyde 3-phosphate <-> β-D-fructofuranose 6-phosphate + D-erythrose 4-phosphate  (cytosol)
   Genes: (SF2506) or (SF0009) or (SF0775) or (SF4024)